Pathway: Citrate cycle (TCA cycle) - Streptococcus pyogenes M1 GAS (serotype M1)
KEGG pathway spy00020
Organism: Streptococcus pyogenes M1 GAS (serotype M1) (Prokaryotes > Bacteria > Bacilli > Streptococcus)
Genes are placed on KEGG's reference pathway by orthology. The organism may not use every step.
Class: Metabolism > Carbohydrate metabolism

The citrate cycle (TCA cycle, Krebs cycle) is an important aerobic pathway for the final steps of the oxidation of carbohydrates and fatty acids. The cycle starts with acetyl-CoA, the activated form of acetate, derived from glycolysis and pyruvate oxidation for carbohydrates and from beta oxidation of fatty acids. The two-carbon acetyl group in acetyl-CoA is transferred to the four-carbon compound of oxaloacetate to form the six-carbon compound of citrate. In a series of reactions two carbons in citrate are oxidized to CO2 and the reaction pathway supplies NADH for use in the oxidative phosphorylation and other metabolic processes. The pathway also supplies important precursor metabolites including 2-oxoglutarate. At the end of the cycle the remaining four-carbon part is transformed back to oxaloacetate. According to the genome sequence data, many organisms seem to lack genes for the full cycle, but contain genes for specific segments.

## Pyruvate oxidation, pyruvate => acetyl-CoA (module M00307, complete in this genome)
(1) Pyruvate + Thiamin diphosphate => 2-(alpha-Hydroxyethyl)thiamine diphosphate. Pyruvate + Thiamin diphosphate <=> 2-(alpha-Hydroxyethyl)thiamine diphosphate + CO2 (R00014, EC 1.2.4.1). Catalysed by pyruvate dehydrogenase E1 component subunit alpha: acoA (SPy_1026); pyruvate dehydrogenase E1 component subunit beta: acoB (SPy_1028).
(2) 2-(alpha-Hydroxyethyl)thiamine diphosphate + Enzyme N6-(lipoyl)lysine <=> [Dihydrolipoyllysine-residue acetyltransferase] S-acetyldihydrolipoyllysine + Thiamin diphosphate (R03270, EC 1.2.4.1). Catalysed by pyruvate dehydrogenase E1 component subunit alpha: acoA; pyruvate dehydrogenase E1 component subunit beta: acoB.
(3) [Dihydrolipoyllysine-residue acetyltransferase] S-acetyldihydrolipoyllysine <=> Acetyl-CoA + Enzyme N6-(dihydrolipoyl)lysine. Acetyl-CoA + Enzyme N6-(dihydrolipoyl)lysine <=> CoA + [Dihydrolipoyllysine-residue acetyltransferase] S-acetyldihydrolipoyllysine (R02569, EC 2.3.1.12). Catalysed by pyruvate dehydrogenase E2 component (dihydrolipoyllysine-residue acetyltransferase): acoC (SPy_1029).
Alternative to steps 1-3: Pyruvate => Acetyl-CoA. Pyruvate + CoA + NAD+ <=> Acetyl-CoA + CO2 + NADH + H+ (R00209, EC 1.2.1.104). Catalysed by pyruvate dehydrogenase E1 component subunit alpha: acoA; pyruvate dehydrogenase E1 component subunit beta: acoB; dihydrolipoyl dehydrogenase: acoL (SPy_1031); pyruvate dehydrogenase E2 component (dihydrolipoyllysine-residue acetyltransferase): acoC.
(4) Enzyme N6-(dihydrolipoyl)lysine <=> Enzyme N6-(lipoyl)lysine. Enzyme N6-(dihydrolipoyl)lysine + NAD+ <=> Enzyme N6-(lipoyl)lysine + NADH + H+ (R07618, EC 1.8.1.4). Catalysed by dihydrolipoyl dehydrogenase: acoL.

## Modules complete in this genome
Pyruvate oxidation, pyruvate => acetyl-CoA (M00307)
